One subsystem of Model Exported from COBRA Toolbox (segrelab/Prochlorococcus_Model), a genome-scale metabolic model of Prochlorococcus marinus subsp. pastoris str. CCMP1986: 16 reactions and 8 genes.

1. sn-glycerol-3-phosphate phosphohydrolase
   H2O + sn-Glycerol 3-phosphate <-> Orthophosphate + Glycerol  (cytoplasm)

2. glycerol:NAD+ 2-oxidoreductase
   NAD+ + Glycerol <-> NADH + H+ + Glycerone  (cytoplasm)
   Genes: COBRAProtein382

3. Glycerol:NAD+ oxidoreductase
   NAD+ + Glycerol <-> NADH + H+ + D-Glyceraldehyde  (cytoplasm)

4. D-Glyceraldehyde:NAD+ oxidoreductase
   H2O + NAD+ + D-Glyceraldehyde <-> NADH + H+ + D-Glycerate  (cytoplasm)
   Genes: COBRAProtein138

5. combined reaction MGDG
   0.8495 sn-Glycerol 3-phosphate + 0.0477 Oleoyl-[acyl-carrier protein] + 0.0026 Octadecanoyl-(acyl-carrier protein) + 1.3302 Hexadecanoyl-(acp) + 0.3184 Linoleoyl-[acyl-carrier protein] -> 1.6989 Acyl-carrier protein + Phosphatidate MGDG  (cytoplasm)
   Genes: COBRAProtein42 and COBRAProtein449 and COBRAProtein45

6. ATP:1,2-diacylglycerol 3-phosphotransferase
   ATP + 1_2_Diacyl_sn_glycerol_MGDG <-> ADP + Phosphatidate MGDG  (cytoplasm)
   Genes: COBRAProtein71

7. combined reaction DGDG
   0.8116 sn-Glycerol 3-phosphate + 0.0447 Oleoyl-[acyl-carrier protein] + 0.0171 Octadecanoyl-(acyl-carrier protein) + 1.3061 Hexadecanoyl-(acp) + 0.2553 Linoleoyl-[acyl-carrier protein] -> 1.6232 Acyl-carrier protein + Phosphatidate DGDG  (cytoplasm)
   Genes: COBRAProtein42 and COBRAProtein449 and COBRAProtein45

8. ATP:1,2-diacylglycerol 3-phosphotransferase
   ATP + 1_2_Diacyl_sn_glycerol_DGDG <-> ADP + Phosphatidate DGDG  (cytoplasm)
   Genes: COBRAProtein71

9. combined reaction SQDG
   1.0937 sn-Glycerol 3-phosphate + 0.2569 Oleoyl-[acyl-carrier protein] + 0.0278 Octadecanoyl-(acyl-carrier protein) + 1.5612 Hexadecanoyl-(acp) + 0.3415 Linoleoyl-[acyl-carrier protein] -> 2.1874 Acyl-carrier protein + Phosphatidate SQDG  (cytoplasm)
   Genes: COBRAProtein42 and COBRAProtein449 and COBRAProtein45

10. ATP:1,2-diacylglycerol 3-phosphotransferase
   ATP + 1_2_Diacyl_sn_glycerol_SQDG <-> ADP + Phosphatidate SQDG  (cytoplasm)
   Genes: COBRAProtein71

11. combined reaction PG
   1.0714 sn-Glycerol 3-phosphate + 0.1276 Oleoyl-[acyl-carrier protein] + 0.0343 Octadecanoyl-(acyl-carrier protein) + 1.3327 Hexadecanoyl-(acp) + 0.6481 Linoleoyl-[acyl-carrier protein] -> 2.1427 Acyl-carrier protein + Phosphatidate PG  (cytoplasm)
   Genes: COBRAProtein42 and COBRAProtein449 and COBRAProtein45

12. UDP-alpha-D-galactose:1,2-diacyl-sn-glycerol 3-beta-D-galactosyltransferase
   UDP-alpha-D-galactose + 1_2_Diacyl_sn_glycerol_DGDG <-> UDP + 1_2_Diacyl_3_beta_D_galactosyl_sn_glycerol_DGDG  (cytoplasm)

13. UDP-alpha-D-galactose:1,2-diacyl-3-beta-D-galactosyl-sn-glycerol 6-alpha-D-galactosyltransferase
   UDP-alpha-D-galactose + 1_2_Diacyl_3_beta_D_galactosyl_sn_glycerol_DGDG <-> UDP + Digalactosyl-diacylglycerol (DGDG)  (cytoplasm)

14. UDP-alpha-D-galactose:1,2-diacyl-sn-glycerol 3-beta-D-galactosyltransferase
   UDP-alpha-D-galactose + 1_2_Diacyl_sn_glycerol_MGDG <-> UDP + 1_2_Diacyl_3_beta_D_galactosyl_sn_glycerol_MGDG  (cytoplasm)
   Genes: COBRAProtein542

15. UDP-6-sulfo-6-deoxyglucose sulfohydrolase
   UDP-glucose + Sulfite -> H2O + UDP-6-sulfoquinovose  (cytoplasm)
   Genes: COBRAProtein544

16. UDP-sulfoquinovose:diacylglycerol alpha-D-sulfoquinovosyltransferase
   1_2_Diacyl_sn_glycerol_SQDG + UDP-6-sulfoquinovose -> UDP + Sulfoquinovosyldiacylglycerol (SQDG)  (cytoplasm)

Subsystem: Glycerolipid metabolism